Ribosome - Corynebacterium diphtheriae INCA 402
KEGG pathway cdh03010
Organism: Corynebacterium diphtheriae INCA 402 (Prokaryotes > Bacteria > Actinomycetota > Corynebacterium)
Projected from a reference pathway through KEGG orthologs, so not all of it need apply to this organism.
Class: Genetic Information Processing > Translation

Genes:
  CDB402_r001: 16S ribosomal RNA [K01977]
  CDB402_r004: 16S ribosomal RNA [K01977]
  CDB402_r010: 16S ribosomal RNA [K01977]
  CDB402_r013: 16S ribosomal RNA [K01977]
  CDB402_r016: 16S ribosomal RNA [K01977]
  CDB402_r002: 23S ribosomal RNA [K01980]
  CDB402_r005: 23S ribosomal RNA [K01980]
  CDB402_r009: 23S ribosomal RNA [K01980]
  CDB402_r012: 23S ribosomal RNA [K01980]
  CDB402_r015: 23S ribosomal RNA [K01980]
  CDB402_r003: 5S ribosomal RNA [K01985]
  CDB402_r006: 5S ribosomal RNA [K01985]
  CDB402_r008: 5S ribosomal RNA [K01985]
  CDB402_r011: 5S ribosomal RNA [K01985]
  CDB402_r014: 5S ribosomal RNA [K01985]
  rpsA (CDB402_1035): 30S ribosomal protein S1 [K02945]
  rpsB (CDB402_1417): 30S ribosomal protein S2 [K02967]
  rpsC (CDB402_0392): 30S ribosomal protein S3 [K02982]
  rpsD (CDB402_0457): 30S ribosomal protein S4 [K02986]
  rpsE (CDB402_0436): 30S ribosomal protein S5 [K02988]
  rpsF (CDB402_2136): 30S ribosomal protein S6 [K02990]
  rpsG (CDB402_0381): 30S ribosomal protein S7 [K02992]
  rpsH (CDB402_0433): 30S ribosomal protein S8 [K02994]
  rpsI (CDB402_0471): 30S ribosomal protein S9 [K02996]
  rpsJ (CDB402_0385): 30S ribosomal protein S10 [K02946]
  rpsK (CDB402_0456): 30S ribosomal protein S11 [K02948]
  rpsL (CDB402_0380): 30S ribosomal protein S12 [K02950]
  rpsM (CDB402_0455): 30S ribosomal protein S13 [K02952]
  rpsN (CDB402_0734): 30S ribosomal protein S14 [K02954]
  rpsO (CDB402_1378): 30S ribosomal protein S15 [K02956]
  rpsP (CDB402_1431): 30S ribosomal protein S16 [K02959]
  rpsQ (CDB402_0395): 30S ribosomal protein S17 [K02961]
  rpsR (CDB402_0733): 30S ribosomal protein S18 [K02963]
  rpsS (CDB402_0390): 30S ribosomal protein S19 [K02965]
  rpsT (CDB402_1654): 30S ribosomal protein S20 [K02968]
  rplA (CDB402_0347): 50S ribosomal protein L1 [K02863]
  rplB (CDB402_0389): 50S ribosomal protein L2 [K02886]
  rplC (CDB402_0386): 50S ribosomal protein L3 [K02906]
  rplD (CDB402_0387): 50S ribosomal protein L4 [K02926]
  rplE1 (CDB402_0401): 50S ribosomal protein L5 [K02931]
  rplE (CDB402_1447): 50S ribosomal protein L5 [K02931]
  rplF (CDB402_0434): 50S ribosomal protein L6 [K02933]
  rplI (CDB402_2134): 50S ribosomal protein L9 [K02939]
  rplJ (CDB402_0350): 50S ribosomal protein L10 [K02864]
  rplK (CDB402_0346): 50S ribosomal protein L11 [K02867]
  rplL (CDB402_0351): 50S ribosomal protein L7/L12 [K02935]
  rplM (CDB402_0470): 50S ribosomal protein L13 [K02871]
  rplN (CDB402_0399): 50S ribosomal protein L14 [K02874]
  rplN2 (CDB402_1449): 50S ribosomal protein L14 [K02874]
  rplO (CDB402_0438): 50S ribosomal protein L15 [K02876]
  rplP (CDB402_0393): 50S ribosomal protein L16 [K02878]
  rplQ (CDB402_0459): 50S ribosomal protein L17 [K02879]
  rplR (CDB402_0435): 50S ribosomal protein L18 [K02881]
  rplS (CDB402_1426): 50S ribosomal protein L19 [K02884]
  rplT (CDB402_1049): 50S ribosomal protein L20 [K02887]
  rplU (CDB402_1669): 50S ribosomal protein L21 [K02888]
  rplV (CDB402_0391): 50S ribosomal protein L22 [K02890]
  rplW (CDB402_0388): 50S ribosomal protein L23 [K02892]
  rplX (CDB402_0400): 50S ribosomal protein L24 [K02895]
  rplX2 (CDB402_1448): 50S ribosomal protein L24 [K02895]
  rplY (CDB402_0780): 50S ribosomal protein L25 [K02897]
  rpmA (CDB402_1668): 50S ribosomal protein L27 [K02899]
  rpmB (CDB402_0736): 50S ribosomal protein L28 [K02902]
  rpmC (CDB402_0394): 50S ribosomal protein L29 [K02904]
  rpmD (CDB402_0437): 50S ribosomal protein L30 [K02907]
  rpmE (CDB402_0737): 50S ribosomal protein L31 [K02909]
  rpmF (CDB402_0738): 50S ribosomal protein L32 [K02911]
  rpmG (CDB402_0735): 50S ribosomal protein L33 [K02913]
  rpmH (CDB402_2238): 50S ribosomal protein L34 [K02914]
  rpmI (CDB402_1048): 50S ribosomal protein L35 [K02916]
  rpmJ (CDB402_1738): 50S ribosomal protein L36 [K02919]
